One subsystem of AGORA2 Helicobacter pylori 51, a genome-scale metabolic model of Helicobacter pylori 51, version 2.01: 3 reactions and 2 genes.
Reactions are grouped by the subsystem they have in other AGORA2 strains.

1. alpha,beta-Dihydroxyethyl-TPP:formaldehyde glycolaldehydetransferase
   alpha,beta-Dihydroxyethyl-ThDP + formaldehyde <-> glycerone + proton + Thiamine diphosphate  (cytoplasm)
   Genes: WP_041202011.1

2. D-Xylulose-5-phosphate:formaldehyde glycolaldehydetransferase
   formaldehyde + D-xylulose 5-phosphate(2-) <-> glycerone + Glyceraldehyde 3-phosphate  (cytoplasm)
   Genes: WP_041202011.1

3. 5,10-Methylenetetrahydromethanopterin: NADP+ Oxidoreductase
   5,10-Methylenetetrahydromethanopterin + Nicotinamide adenine dinucleotide phosphate <-> 5,10-Methenyl-5,6,7,8-tetrahydromethanopterin + Nicotinamide adenine dinucleotide phosphate - reduced  (cytoplasm)
   Genes: WP_001169305.1

Subsystem: Methane metabolism